One subsystem of Model Exported from COBRA Toolbox (emilpaulitz/PCM), a genome-scale metabolic model of an organism or community that the file does not name: 4 reactions and 1 gene.

1. L-ornithine:2-oxo-acid aminotransferase
   alpha-Ketoglutarate, 2-Oxoglutarate + L-Ornithine + H+, proton => Glutamate + L-glutamic  (chloroplast)
   Genes: ATAre_1_3G58110
   Note: Evidence and GPR from Uniprot or BRENDA

2. L-ornithine:2-oxo-acid aminotransferase (reversible)
   Glutamate + L-glutamic => alpha-Ketoglutarate, 2-Oxoglutarate + L-Ornithine + H+, proton  (chloroplast)
   Genes: ATAre_1_3G58110
   Note: Evidence and GPR from Uniprot or BRENDA

3. (spontaneous) (reversible)
   H2O, water + H+, proton + (S)-1-pyrroline-5-carboxylate => L-glutamic  (chloroplast)

4. (spontaneous)
   L-glutamic => H2O, water + H+, proton + (S)-1-pyrroline-5-carboxylate  (chloroplast)

Subsystem: MetaCyc:L-proline biosynthesis III (from L-ornithine)